Pathway: Metabolic pathways - Nitrosopumilus ureiphilus (part 4 of 4)
KEGG pathway nue01100
Organism: Nitrosopumilus ureiphilus (Prokaryotes > Archaea > Nitrososphaerota > Nitrosopumilus)
The steps and any description are KEGG's general ones. This genome's genes are matched to them by orthology.

[Further reactions]
* (R)-3-Hydroxybutanoyl-CoA <=> Poly-beta-hydroxybutyrate. n (R)-3-Hydroxybutanoyl-CoA <=> Poly-beta-hydroxybutyrate + n CoA (R04254, EC 2.3.1.304). Catalysed by poly[(R)-3-hydroxyalkanoate] polymerase subunit PhaC: C5F50_03365, C5F50_07805, C5F50_09940; poly[(R)-3-hydroxyalkanoate] polymerase subunit PhaE: C5F50_07800.
* Fumarate <=> L-Aspartate. L-Aspartate <=> Fumarate + Ammonia (R00490, EC 4.3.1.1). Catalysed by aspartate ammonia-lyase: aspA (C5F50_09625).
* L-Glutamate <=> L-Glutamine. L-Glutamine + H2O <=> L-Glutamate + Ammonia (R00256, EC 3.5.1.2, 6.3.5.5). Catalysed by carbamoyl-phosphate synthase small subunit: C5F50_08185; phosphoribosylformylglycinamidine synthase subunit PurQ / glutaminase: C5F50_05840.
* L-Glutamate <=> D-Glutamate (R00260, EC 5.1.1.3). Catalysed by glutamate racemase: C5F50_00300.
* L-Glutamate <=> (S)-1-Pyrroline-5-carboxylate. (S)-1-Pyrroline-5-carboxylate + NAD+ + 2 H2O <=> L-Glutamate + NADH + H+ (R00707, EC 1.2.1.88). Catalysed by 1-pyrroline-5-carboxylate dehydrogenase: C5F50_03885.
* 2-Oxoglutarate <=> L-Glutamate. L-Glutamate + NAD+ + H2O <=> 2-Oxoglutarate + Ammonia + NADH + H+ (R00243, EC 1.4.1.2). Catalysed by glutamate dehydrogenase: C5F50_09820.
* (4R)-4-Hydroxy-2-oxoglutarate <=> L-erythro-4-Hydroxyglutamate. L-erythro-4-Hydroxyglutamate + 2-Oxoglutarate <=> (4R)-4-Hydroxy-2-oxoglutarate + L-Glutamate (R05052, EC 2.6.1.1). Catalysed by aspartate aminotransferase: C5F50_04185, C5F50_06425, C5F50_10600.
* L-erythro-4-Hydroxyglutamate <=> L-1-Pyrroline-3-hydroxy-5-carboxylate. L-1-Pyrroline-3-hydroxy-5-carboxylate + NAD+ + 2 H2O <=> L-erythro-4-Hydroxyglutamate + NADH + H+ (R04444, EC 1.2.1.88). Catalysed by 1-pyrroline-5-carboxylate dehydrogenase: C5F50_03885.
* L-erythro-4-Hydroxyglutamate <=> L-1-Pyrroline-3-hydroxy-5-carboxylate. L-1-Pyrroline-3-hydroxy-5-carboxylate + NADP+ + 2 H2O <=> L-erythro-4-Hydroxyglutamate + NADPH + H+ (R04445, EC 1.2.1.88). Catalysed by 1-pyrroline-5-carboxylate dehydrogenase: C5F50_03885.
* L-erythro-4-Hydroxyglutamate <=> L-4-Hydroxyglutamate semialdehyde. L-erythro-4-Hydroxyglutamate + NADH + H+ <=> L-4-Hydroxyglutamate semialdehyde + NAD+ + H2O (R05051, EC 1.2.1.88). Catalysed by 1-pyrroline-5-carboxylate dehydrogenase: C5F50_03885.
* Glyoxylate <=> Glycolate. Glycolate + Acceptor <=> Glyoxylate + Reduced acceptor (R00476, EC 1.1.99.14). Catalysed by glycolate dehydrogenase FAD-linked subunit: C5F50_05485.
* Glycine <=> L-2-Amino-3-oxobutanoic acid. Acetyl-CoA + Glycine <=> CoA + L-2-Amino-3-oxobutanoic acid (R00371, EC 2.3.1.29). Catalysed by glycine C-acetyltransferase: C5F50_06185.
* Acetate <=> Acetyl adenylate. ATP + Acetate <=> Diphosphate + Acetyl adenylate (R00316, EC 6.2.1.1). Catalysed by acetyl-CoA synthetase: acs, C5F50_06430.
* Acetyl adenylate <=> Acetyl-CoA. Acetyl adenylate + CoA <=> AMP + Acetyl-CoA (R00236, EC 6.2.1.1). Catalysed by acetyl-CoA synthetase: acs, C5F50_06430.
* Acetyl phosphate <=> Acetate. Acetyl phosphate + H2O <=> Acetate + Orthophosphate (R00317, EC 3.6.1.7). Catalysed by acylphosphatase: C5F50_00525.
* L-Cysteate <=> 3-Sulfopyruvate. L-Cysteate + 2-Oxoglutarate <=> 3-Sulfopyruvate + L-Glutamate (R02433, EC 2.6.1.1). Catalysed by aspartate aminotransferase: C5F50_04185, C5F50_06425, C5F50_10600.
* D-Alanine <=> D-Alanyl-D-alanine. ATP + 2 D-Alanine <=> ADP + Orthophosphate + D-Alanyl-D-alanine (R01150, EC 6.3.2.4). Catalysed by D-alanine-D-alanine ligase: C5F50_06700.
* Pyruvate <=> Mercaptopyruvate. Mercaptopyruvate + Thioredoxin <=> Hydrogen sulfide + Pyruvate + Thioredoxin disulfide (R03105, EC 2.8.1.2). Catalysed by thiosulfate/3-mercaptopyruvate sulfurtransferase: C5F50_03185, C5F50_03200, C5F50_03435, C5F50_04080, C5F50_04905, C5F50_12095.
* 3-Sulfinylpyruvate <=> 3-Sulfino-L-alanine. 3-Sulfino-L-alanine + 2-Oxoglutarate <=> 3-Sulfinylpyruvate + L-Glutamate (R02619, EC 2.6.1.1). Catalysed by aspartate aminotransferase: C5F50_04185, C5F50_06425, C5F50_10600.
* L-Cysteine + [Enzyme]-cysteine <=> [Enzyme]-S-sulfanylcysteine. [Enzyme]-cysteine + L-Cysteine <=> [Enzyme]-S-sulfanylcysteine + L-Alanine (R07460, EC 2.8.1.7). Catalysed by cysteine desulfurase: C5F50_02420.
* Mercaptopyruvate <=> L-Cysteine. L-Cysteine + 2-Oxoglutarate <=> Mercaptopyruvate + Glutamate (R00896, EC 2.6.1.1). Catalysed by aspartate aminotransferase: C5F50_04185, C5F50_06425, C5F50_10600.
* Phosphoenolpyruvate <=> Enolpyruvoyl-2-diphospho-5'-guanosine. Phosphoenolpyruvate + GTP <=> Enolpyruvoyl-2-diphospho-5'-guanosine + Diphosphate (R12646, EC 2.7.7.105). Catalysed by 2-phospho-L-lactate/phosphoenolpyruvate guanylyltransferase: cofC.
* Enolpyruvoyl-2-diphospho-5'-guanosine <=> Dehydro coenzyme F420-0. Enolpyruvoyl-2-diphospho-5'-guanosine + 7,8-Didemethyl-8-hydroxy-5-deazariboflavin <=> GMP + Dehydro coenzyme F420-0 (R12648, EC 2.7.8.28). Catalysed by LPPG:FO 2-phospho-L-lactate transferase: C5F50_04635.
* L-Threonine O-3-phosphate <=> D-1-Aminopropan-2-ol O-phosphate. L-Threonine O-3-phosphate <=> D-1-Aminopropan-2-ol O-phosphate + CO2 (R06530, EC 4.1.1.81). Catalysed by threonine-phosphate decarboxylase: C5F50_11555.
* Glyoxylate <=> Glycolate. Glycolate + NAD+ <=> Glyoxylate + NADH + H+ (R00717, EC 1.1.1.26). Catalysed by glyoxylate reductase: C5F50_03020.
* D-Glutamate <=> D-Glutamine. D-Glutamine + H2O <=> D-Glutamate + Ammonia (R01579, EC 3.5.1.2). Catalysed by phosphoribosylformylglycinamidine synthase subunit PurQ / glutaminase: C5F50_05840.
* 4-Hydroxybutanoic acid <=> 4-Hydroxybutyryl-CoA. 4-Hydroxybutanoic acid + ATP + CoA <=> 4-Hydroxybutyryl-CoA + ADP + Orthophosphate (R10758, EC 6.2.1.56). Catalysed by 4-hydroxybutyrate---CoA ligase (ADP-forming): C5F50_01325.
* 2-Hydroxy-2,4-pentadienoate <=> 2-Hydroxy-6-oxonona-2,4-diene-1,9-dioate. 2-Hydroxy-2,4-pentadienoate + Succinate <=> 2-Hydroxy-6-oxonona-2,4-diene-1,9-dioate + H2O (R02603, EC 3.7.1.14). Catalysed by 2-hydroxy-6-oxonona-2,4-dienedioate hydrolase: C5F50_07820.
* (S)-3-Hydroxyisobutyrate <=> (S)-Methylmalonate semialdehyde. (S)-3-Hydroxyisobutyrate + NAD+ <=> (S)-Methylmalonate semialdehyde + NADH + H+ (R05066, EC 1.1.1.31). Catalysed by 3-hydroxyisobutyrate dehydrogenase: C5F50_04680.
* L-Tyrosine + 3,4-Dihydroxy-L-phenylalanine <=> Dopaquinone. 3,4-Dihydroxy-L-phenylalanine + L-Tyrosine + Oxygen <=> Dopaquinone + 3,4-Dihydroxy-L-phenylalanine + H2O (R02078, EC 1.14.18.1). Catalysed by tyrosinase: C5F50_10960.
* Itaconate <=> Itaconyl-CoA. ATP + Itaconate + CoA <=> ADP + Orthophosphate + Itaconyl-CoA (R02404, EC 6.2.1.5). Catalysed by succinyl-CoA synthetase alpha subunit: C5F50_08800; succinyl-CoA synthetase beta subunit: C5F50_08795.
* 6-Deoxy-5-ketofructose 1-phosphate <=> 2-Amino-3,7-dideoxy-D-threo-hept-6-ulosonic acid. L-Aspartate 4-semialdehyde + 6-Deoxy-5-ketofructose 1-phosphate <=> 2-Amino-3,7-dideoxy-D-threo-hept-6-ulosonic acid + Hydroxypyruvaldehyde phosphate (R08568, EC 2.2.1.10). Catalysed by fructose-bisphosphate aldolase / 2-amino-3,7-dideoxy-D-threo-hept-6-ulosonate synthase: C5F50_04220.
* 2-Amino-3,7-dideoxy-D-threo-hept-6-ulosonic acid <=> 3-Dehydroquinate. 2-Amino-3,7-dideoxy-D-threo-hept-6-ulosonic acid + H2O + NAD+ <=> 3-Dehydroquinate + Ammonia + NADH + H+ (R08569, EC 1.4.1.24). Catalysed by 3-dehydroquinate synthase II: C5F50_04215.
* Guanosine 3',5'-bis(diphosphate) <=> GDP. Guanosine 3',5'-bis(diphosphate) + H2O <=> GDP + Diphosphate (R00336, EC 3.1.7.2). Catalysed by guanosine-3',5'-bis(diphosphate) 3'-pyrophosphohydrolase: C5F50_01480.
* GTP <=> 3',5'-Cyclic GMP. GTP <=> 3',5'-Cyclic GMP + Diphosphate (R00434, EC 4.6.1.1). Catalysed by adenylate cyclase: C5F50_06350.
* dGTP <=> dGMP. dGTP + H2O <=> dGMP + Diphosphate (R01855, EC 3.6.1.-). Catalysed by XTP/dITP diphosphohydrolase: rdgB (C5F50_11245).
* GTP <=> 2-Amino-5-formylamino-6-(5-phospho-D-ribosylamino)pyrimidin-4(3H)-one. GTP + 3 H2O <=> 2-Amino-5-formylamino-6-(5-phospho-D-ribosylamino)pyrimidin-4(3H)-one + 2 Orthophosphate (R07306, EC 3.5.4.29). Catalysed by GTP cyclohydrolase IIa: C5F50_07110, C5F50_11725.
* GTP <=> dGTP. GTP + Formate <=> dGTP + CO2 + H2O (R11633, EC 1.1.98.6). Catalysed by ribonucleoside-triphosphate reductase (formate): C5F50_11940.
* Tetrahydrofolate <=> 10-Formyltetrahydrofolate. 10-Formyltetrahydrofolate + H2O <=> Formate + Tetrahydrofolate (R00944, EC 3.5.1.10). Catalysed by formyltetrahydrofolate deformylase: C5F50_01420.
* Folinic acid <=> 5,10-Methenyltetrahydrofolate. ATP + Folinic acid + H+ <=> ADP + Orthophosphate + 5,10-Methenyltetrahydrofolate (R02301, EC 6.3.3.2). Catalysed by 5-formyltetrahydrofolate cyclo-ligase: C5F50_08770.
* Tetrahydrofolate <=> 5,10-Methenyltetrahydrofolate. 5'-Phosphoribosylglycinamide + 5,10-Methenyltetrahydrofolate + H2O <=> 5'-Phosphoribosyl-N-formylglycinamide + Tetrahydrofolate (R04326, EC 2.1.2.2). Catalysed by phosphoribosylglycinamide formyltransferase 1: C5F50_08750.
* Thiosulfate <=> Sulfite. Thiosulfate + Cyanide ion <=> Sulfite + Thiocyanate (R01931, EC 2.8.1.1). Catalysed by thiosulfate/3-mercaptopyruvate sulfurtransferase: C5F50_03185, C5F50_03200, C5F50_03435, C5F50_04080, C5F50_04905, C5F50_12095.
* AMP <=> Adenine. AMP + Diphosphate <=> Adenine + 5-Phospho-alpha-D-ribose 1-diphosphate (R00190, EC 2.4.2.7). Catalysed by adenine phosphoribosyltransferase: C5F50_10445.
* P1,P4-Bis(5'-adenosyl)tetraphosphate <=> ATP. P1,P4-Bis(5'-adenosyl)tetraphosphate + H2O <=> ATP + AMP (R00184, EC 3.6.1.17). Catalysed by bis(5'-nucleosidyl)-tetraphosphatase: C5F50_10715.
* ATP <=> 3',5'-Cyclic AMP. ATP <=> 3',5'-Cyclic AMP + Diphosphate (R00089, EC 4.6.1.1). Catalysed by adenylate cyclase: C5F50_06350.
* dADP <=> dAMP. ATP + dAMP <=> ADP + dADP (R01547, EC 2.7.4.3). Catalysed by adenylate kinase: C5F50_02860; adenylate kinase: C5F50_11270.
* ATP <=> dATP. ATP + Formate <=> dATP + CO2 + H2O (R11634, EC 1.1.98.6). Catalysed by ribonucleoside-triphosphate reductase (formate): C5F50_11940.
* Cob(I)yrinate a,c diamide <=> Adenosyl cobyrinate a,c diamide. Cob(I)yrinate a,c diamide + ATP <=> Adenosyl cobyrinate a,c diamide + Triphosphate (R05220, EC 2.5.1.17). Catalysed by cob(I)alamin adenosyltransferase: C5F50_06395; cob(I)alamin adenosyltransferase: cobO.
* 1-(5'-Phosphoribosyl)-5-amino-4-imidazolecarboxamide <=> 5-Amino-4-imidazolecarboxyamide. 1-(5'-Phosphoribosyl)-5-amino-4-imidazolecarboxamide + Diphosphate <=> 5-Amino-4-imidazolecarboxyamide + 5-Phospho-alpha-D-ribose 1-diphosphate (R04378, EC 2.4.2.7). Catalysed by adenine phosphoribosyltransferase: C5F50_10445.
* Hypoxanthine <=> Adenine. Adenine + H2O <=> Hypoxanthine + Ammonia (R01244, EC 3.5.4.2). Catalysed by adenine deaminase: C5F50_11520.
* 3-Methyl-2-oxobutanoic acid <=> L-Valine. L-Valine + Pyruvate <=> 3-Methyl-2-oxobutanoic acid + L-Alanine (R01215, EC 2.6.1.66). Catalysed by alanine-synthesizing transaminase: C5F50_01005.
* D-Fructose <=> D-Fructose 6-phosphate. ATP + D-Fructose <=> ADP + D-Fructose 6-phosphate (R00760, EC 2.7.1.4). Catalysed by fructokinase: C5F50_11510.
* D-Fructose 1-phosphate <=> Glycerone phosphate. D-Fructose 1-phosphate <=> Glycerone phosphate + D-Glyceraldehyde (R02568, EC 4.1.2.13). Catalysed by fructose 1,6-bisphosphate aldolase/phosphatase: C5F50_07960; fructose-bisphosphate aldolase / 2-amino-3,7-dideoxy-D-threo-hept-6-ulosonate synthase: C5F50_04220.
* CDP <=> CMP. ATP + CMP <=> ADP + CDP (R00512, EC 2.7.4.25). Catalysed by CMP/dCMP kinase: C5F50_02870.
* dUDP <=> dUMP. ATP + dUMP <=> ADP + dUDP (R02098, EC 2.7.4.9). Catalysed by dTMP kinase: tmk.
* dUMP <=> dCMP. dCMP + H2O <=> dUMP + Ammonia (R01663, EC 3.5.4.12). Catalysed by dCMP deaminase: C5F50_07430.
* dUTP <=> UTP. UTP + Formate <=> dUTP + CO2 + H2O (R11635, EC 1.1.98.6). Catalysed by ribonucleoside-triphosphate reductase (formate): C5F50_11940.
* CTP <=> dCTP. CTP + Formate <=> dCTP + CO2 + H2O (R11636, EC 1.1.98.6). Catalysed by ribonucleoside-triphosphate reductase (formate): C5F50_11940.
* L-Serine <=> 5,10-Methylenetetrahydromethanopterin. L-Serine + 5,6,7,8-Tetrahydromethanopterin <=> 5,10-Methylenetetrahydromethanopterin + Glycine + H2O (R09099, EC 2.1.2.1). Catalysed by glycine hydroxymethyltransferase: C5F50_12605.
* Heme <=> Heme O. Heme + H2O + trans,trans-Farnesyl diphosphate <=> Heme O + Diphosphate (R07411, EC 2.5.1.141). Catalysed by heme o synthase: C5F50_09225, cyoE (C5F50_11570).
* alpha-D-Ribose 1-phosphate <=> D-Ribose 5-phosphate (R01057, EC 5.4.2.2). Catalysed by phosphomannomutase / phosphoglucomutase: glmM.
* Riboflavin <=> FMN. CTP + Riboflavin <=> CDP + FMN (R08574, EC 2.7.1.161). Catalysed by riboflavin kinase, archaea type: C5F50_09760.
* Thiamin diphosphate <=> Thiamin triphosphate. Thiamin diphosphate + ADP <=> Thiamin triphosphate + AMP (R11319, EC 2.7.4.3). Catalysed by adenylate kinase: C5F50_02860.
* Inositol 1-phosphate <=> myo-Inositol. Inositol 1-phosphate + H2O <=> myo-Inositol + Orthophosphate (R01185, EC 3.1.3.25). Catalysed by myo-inositol-1(or 4)-monophosphatase: C5F50_01785.
* 2-Polyprenyl-6-methoxy-1,4-benzoquinone <=> 2-Polyprenyl-3-methyl-6-methoxy-1,4-benzoquinone. 2-Polyprenyl-6-methoxy-1,4-benzoquinone + S-Adenosyl-L-methionine <=> 2-Polyprenyl-3-methyl-6-methoxy-1,4-benzoquinone + S-Adenosyl-L-homocysteine (R08774). Catalysed by demethylmenaquinone methyltransferase / 2-methoxy-6-polyprenyl-1,4-benzoquinol methylase: C5F50_03920, C5F50_09835.
* Undecaprenyl-diphospho-N-acetylmuramoyl-L-alanyl-D-glutamyl-meso-2,6-diaminopimeloyl-D-alanyl-D-alanine <=> Undecaprenyl-diphospho-N-acetylmuramoyl-(N-acetylglucosamine)-L-alanyl-D-glutamyl-meso-2,6-diaminopimeloyl-D-alanyl-D-alanine. Undecaprenyl-diphospho-N-acetylmuramoyl-L-alanyl-D-glutamyl-meso-2,6-diaminopimeloyl-D-alanyl-D-alanine + UDP-N-acetyl-alpha-D-glucosamine <=> Undecaprenyl-diphospho-N-acetylmuramoyl-(N-acetylglucosamine)-L-alanyl-D-glutamyl-meso-2,6-diaminopimeloyl-D-alanyl-D-alanine + UDP (R05032, EC 2.4.1.227). Catalysed by UDP-N-acetylglucosamine--N-acetylmuramyl-(pentapeptide) pyrophosphoryl-undecaprenol N-acetylglucosamine transferase: C5F50_01210.
* NAD+ <=> NADP+. ATP + NAD+ <=> ADP + NADP+ (R00104, EC 2.7.1.23). Catalysed by NAD+ kinase: C5F50_03195, C5F50_06930.
* NAD+ <=> Nicotinamide. NAD+ + Histone N6-acetyl-L-lysine + H2O <=> Nicotinamide + Histone-L-lysine + O-Acetyl-ADP-ribose + H+ (R10633, EC 2.3.1.286). Catalysed by NAD-dependent protein deacetylase/lipoamidase: C5F50_12520.
* NAD+ <=> Nicotinamide. NAD+ + Protein N6-acetyl-L-lysine + H2O <=> Nicotinamide + Protein lysine + O-Acetyl-ADP-ribose + H+ (R10634, EC 2.3.1.286). Catalysed by NAD-dependent protein deacetylase/lipoamidase: C5F50_12520.
* dCDP <=> dCMP. ATP + dCMP <=> ADP + dCDP (R01665, EC 2.7.4.25). Catalysed by CMP/dCMP kinase: C5F50_02870.
* Links Coenzyme M + 5-Methyl-H4SPT and 2-(Methylthio)ethanesulfonate + Tetrahydrosarcinapterin. 5-Methyl-H4SPT + Coenzyme M + 2 Sodium cation(side 1) <=> Tetrahydrosarcinapterin + 2-(Methylthio)ethanesulfonate + 2 Sodium cation(side 2) (R12291, EC 7.2.1.4). Catalysed by tetrahydromethanopterin S-methyltransferase subunit A: C5F50_12355.
* Indole <=> L-Tryptophan. L-Serine + Indole <=> L-Tryptophan + H2O (R00674, EC 4.2.1.20). Catalysed by tryptophan synthase alpha chain: C5F50_06915; tryptophan synthase beta chain: trpB.
* O-Phospho-L-serine <=> L-Cysteine. O-Phospho-L-serine + Hydrogen sulfide <=> L-Cysteine + Orthophosphate (R07274, EC 2.5.1.47). Catalysed by cysteine synthase: C5F50_11175.
* 7,8-Diaminononanoate <=> 8-Amino-7-(carboxyamino)nonanoate. 7,8-Diaminononanoate + CO2 <=> 8-Amino-7-(carboxyamino)nonanoate (R12933, EC 6.3.3.3). Catalysed by dethiobiotin synthetase: bioD.
* Biotin <=> Biotinyl-5'-AMP. ATP + Biotin <=> Diphosphate + Biotinyl-5'-AMP (R01074, EC 6.3.4.15). Catalysed by BirA family transcriptional regulator, biotin operon repressor / biotin---[acetyl-CoA-carboxylase] ligase: C5F50_07765.
* Biotinyl-5'-AMP <=> Holo-[carboxylase]. Biotinyl-5'-AMP + Apo-[carboxylase] <=> AMP + Holo-[carboxylase] (R05145, EC 6.3.4.15). Catalysed by BirA family transcriptional regulator, biotin operon repressor / biotin---[acetyl-CoA-carboxylase] ligase: C5F50_07765.
* Urea <=> HCO3-. Urea + 2 H2O <=> HCO3- + 2 Ammonia (R13420, EC 3.5.1.5). Catalysed by urease subunit alpha: ureC (C5F50_08335); urease subunit beta: C5F50_08340; urease subunit gamma: C5F50_08345.
* 4a-Hydroxytetrahydrobiopterin <=> Dihydrobiopterin. 4a-Hydroxytetrahydrobiopterin <=> Dihydrobiopterin + H2O (R04734, EC 4.2.1.96). Catalysed by 4a-hydroxytetrahydrobiopterin dehydratase: C5F50_10895.
* O-Acetyl-L-serine <=> S-Sulfo-L-cysteine. O-Acetyl-L-serine + Thiosulfate <=> S-Sulfo-L-cysteine + Acetate (R03132, EC 2.5.1.144). Catalysed by S-sulfo-L-cysteine synthase (O-acetyl-L-serine-dependent): C5F50_04835.
* Reduced FMN <=> FMN. Reduced FMN + NADP+ <=> FMN + NADPH + H+ (R05706, EC 1.5.1.39). Catalysed by FMN reductase [NAD(P)H]: C5F50_05335.
* Reduced FMN <=> Dimethylbenzimidazole. Reduced FMN + Oxygen <=> Dimethylbenzimidazole + D-Erythrose 4-phosphate + H2O (R09083, EC 1.13.11.79). Catalysed by 5,6-dimethylbenzimidazole synthase: bluB (C5F50_12300).
* Reduced FMN <=> Prenylated FMNH2. Dimethylallyl phosphate + Reduced FMN <=> Prenylated FMNH2 + Orthophosphate (R11225, EC 2.5.1.129). Catalysed by flavin prenyltransferase: C5F50_05800.
* Methylamine <=> N-Methyl-L-glutamate. Methylamine + L-Glutamate <=> Ammonia + N-Methyl-L-glutamate (R01586, EC 2.1.1.21). Catalysed by methylamine---glutamate N-methyltransferase subunit C: C5F50_10620.
* Propanoate <=> Propanoyl-CoA. ATP + Propanoate + CoA <=> AMP + Diphosphate + Propanoyl-CoA (R00925, EC 6.2.1.1). Catalysed by acetyl-CoA synthetase: acs, C5F50_06430.
* myo-Inositol 4-phosphate <=> myo-Inositol. myo-Inositol 4-phosphate + H2O <=> myo-Inositol + Orthophosphate (R01186, EC 3.1.3.25). Catalysed by myo-inositol-1(or 4)-monophosphatase: C5F50_01785.
* 3,4-Dihydroxymandelaldehyde <=> 3,4-Dihydroxyphenylethyleneglycol. 3,4-Dihydroxyphenylethyleneglycol + NAD+ <=> 3,4-Dihydroxymandelaldehyde + NADH + H+ (R04880, EC 1.1.1.1). Catalysed by alcohol dehydrogenase: C5F50_11450, C5F50_11875; alcohol dehydrogenase, propanol-preferring: C5F50_03800, C5F50_09145.
* Creatinine <=> Creatine. Creatinine + H2O <=> Creatine (R01884, EC 3.5.2.10). Catalysed by creatinine amidohydrolase: C5F50_01415.
* N-Methylhydantoin <=> N-Carbamoylsarcosine. ATP + N-Methylhydantoin + 2 H2O <=> ADP + Orthophosphate + N-Carbamoylsarcosine (R03187, EC 3.5.2.14). Catalysed by N-methylhydantoinase A: C5F50_06475.
* L-Glutamate 5-semialdehyde <=> L-Glutamate. L-Glutamate 5-semialdehyde + NAD+ + H2O <=> L-Glutamate + NADH + H+ (R00245, EC 1.2.1.88). Catalysed by 1-pyrroline-5-carboxylate dehydrogenase: C5F50_03885.
* 3'-Phosphoadenylyl sulfate <=> Adenylyl sulfate. 3'-Phosphoadenylyl sulfate + H2O <=> Adenylyl sulfate + Orthophosphate (R00508, EC 3.1.3.7). Catalysed by 3'(2'), 5'-bisphosphate nucleotidase: C5F50_00130.
* D-Glucose 6-phosphate <=> D-Fructose 6-phosphate (R00771, EC 5.3.1.9). Catalysed by glucose/mannose-6-phosphate isomerase: C5F50_00950.
* D-Glucose 6-phosphate <=> 1D-myo-Inositol 3-phosphate (R07324, EC 5.5.1.4). Catalysed by myo-inositol-1-phosphate synthase: C5F50_04770.
* Glutathione <=> Cys-Gly. Glutathione + H2O <=> Cys-Gly + L-Glutamate (R00494, EC 3.4.19.13). Catalysed by gamma-glutamyltranspeptidase / glutathione hydrolase: ggt (C5F50_06785).
* Cys-Gly <=> Glycine + L-Cysteine. Cys-Gly + H2O <=> L-Cysteine + Glycine (R00899, EC 3.4.11.1). Catalysed by leucyl aminopeptidase: C5F50_01970.
* Glutathione <=> (5-L-Glutamyl)-L-amino acid. Glutathione + L-Amino acid <=> Cys-Gly + (5-L-Glutamyl)-L-amino acid (R01262, EC 2.3.2.2). Catalysed by gamma-glutamyltranspeptidase / glutathione hydrolase: ggt.
* R-S-Glutathione <=> R-S-Cysteinylglycine. R-S-Glutathione + H2O <=> R-S-Cysteinylglycine + L-Glutamate (R03916, EC 2.3.2.2). Catalysed by gamma-glutamyltranspeptidase / glutathione hydrolase: ggt.
* R-S-Cysteinylglycine <=> S-Substituted L-cysteine. R-S-Cysteinylglycine + H2O <=> S-Substituted L-cysteine + Glycine (R04951, EC 3.4.11.1). Catalysed by leucyl aminopeptidase: C5F50_01970.
* L-Asparagine <=> L-Aspartate. ATP + L-Aspartate + L-Glutamine + H2O <=> AMP + Diphosphate + L-Asparagine + L-Glutamate (R00578, EC 6.3.5.4). Catalysed by asparagine synthase (glutamine-hydrolysing): C5F50_00650, C5F50_07335, C5F50_10890.
* ITP <=> IMP. ITP + H2O <=> IMP + Diphosphate (R00720, EC 3.6.1.66). Catalysed by XTP/dITP diphosphohydrolase: rdgB.
* ITP <=> IDP. ATP + IDP <=> ADP + ITP (R00722, EC 2.7.4.6). Catalysed by nucleoside-diphosphate kinase: C5F50_01450.
* Ethanol <=> Acetaldehyde. Ethanol + NAD+ <=> Acetaldehyde + NADH + H+ (R00754, EC 1.1.1.1). Catalysed by alcohol dehydrogenase: C5F50_11450, C5F50_11875; alcohol dehydrogenase, propanol-preferring: C5F50_03800, C5F50_09145.
* D-Sorbitol <=> D-Fructose. D-Sorbitol + NAD+ <=> D-Fructose + NADH + H+ (R00875, EC 1.1.1.14). Catalysed by L-iditol 2-dehydrogenase: C5F50_08145.
* P1,P4-Bis(5'-uridyl) tetraphosphate <=> UTP. P1,P4-Bis(5'-uridyl) tetraphosphate + H2O <=> UTP + UMP (R00969, EC 3.6.1.17). Catalysed by bis(5'-nucleosidyl)-tetraphosphatase: C5F50_10715.
* Dolichyl phosphate D-mannose <=> GDP-mannose + Dolichyl phosphate. GDP-mannose + Dolichyl phosphate <=> GDP + Dolichyl phosphate D-mannose (R01009, EC 2.4.1.83). Catalysed by dolichol-phosphate mannosyltransferase: C5F50_01075.
* ADP-ribose <=> D-Ribose 5-phosphate. ADP-ribose + H2O <=> AMP + D-Ribose 5-phosphate (R01054, EC 3.6.1.13, 3.6.1.-). Catalysed by ADP-ribose diphosphatase: C5F50_12195.
* P1,P4-Bis(5'-guanosyl) tetraphosphate <=> GTP. P1,P4-Bis(5'-guanosyl) tetraphosphate + H2O <=> GTP + GMP (R01232, EC 3.6.1.17). Catalysed by bis(5'-nucleosidyl)-tetraphosphatase: C5F50_10715.
* Cob(I)alamin <=> Cobamide coenzyme. ATP + Cob(I)alamin <=> Triphosphate + Cobamide coenzyme (R01492, EC 2.5.1.17). Catalysed by cob(I)alamin adenosyltransferase: C5F50_06395; cob(I)alamin adenosyltransferase: cobO.
* (R)-S-Lactoylglutathione <=> (R)-Lactate. (R)-S-Lactoylglutathione + H2O <=> Glutathione + (R)-Lactate (R01736, EC 3.1.2.6). Catalysed by hydroxyacylglutathione hydrolase: C5F50_02340.
* Nicotinamide D-ribonucleotide <=> NAD+. ATP + Nicotinamide D-ribonucleotide <=> Diphosphate + NAD+ (R00137, EC 2.7.7.1). Catalysed by nicotinamide-nucleotide adenylyltransferase: C5F50_07615, C5F50_12275.
* (R)-S-Lactoylglutathione <=> Methylglyoxal. (R)-S-Lactoylglutathione <=> Glutathione + Methylglyoxal (R02530, EC 4.4.1.5). Catalysed by lactoylglutathione lyase: C5F50_06370.
* beta-D-Fructose 6-phosphate <=> alpha-D-Glucose 6-phosphate. alpha-D-Glucose 6-phosphate <=> beta-D-Fructose 6-phosphate (R02740, EC 5.3.1.9). Catalysed by glucose/mannose-6-phosphate isomerase: C5F50_00950.
* 3-Oxoacyl-[acyl-carrier protein] <=> (3R)-3-Hydroxyacyl-[acyl-carrier protein]. (3R)-3-Hydroxyacyl-[acyl-carrier protein] + NADP+ <=> 3-Oxoacyl-[acyl-carrier protein] + NADPH + H+ (R02767, EC 1.1.1.100). Catalysed by 3-oxoacyl-[acyl-carrier protein] reductase: C5F50_00965.
* MurAc(oyl-L-Ala-D-gamma-Glu-L-Lys-D-Ala-D-Ala)-diphospho-undecaprenol <=> Undecaprenyl-diphospho-N-acetylmuramoyl-(N-acetylglucosamine)-L-alanyl-gamma-D-glutamyl-L-lysyl-D-alanyl-D-alanine. MurAc(oyl-L-Ala-D-gamma-Glu-L-Lys-D-Ala-D-Ala)-diphospho-undecaprenol + UDP-N-acetyl-alpha-D-glucosamine <=> Undecaprenyl-diphospho-N-acetylmuramoyl-(N-acetylglucosamine)-L-alanyl-gamma-D-glutamyl-L-lysyl-D-alanyl-D-alanine + UDP (R05662, EC 2.4.1.227). Catalysed by UDP-N-acetylglucosamine--N-acetylmuramyl-(pentapeptide) pyrophosphoryl-undecaprenol N-acetylglucosamine transferase: C5F50_01210.
* P1,P4-Bis(5'-xanthosyl) tetraphosphate <=> XTP. P1,P4-Bis(5'-xanthosyl) tetraphosphate + H2O <=> XTP + Xanthosine 5'-phosphate (R02805, EC 3.6.1.17). Catalysed by bis(5'-nucleosidyl)-tetraphosphatase: C5F50_10715.
* XTP <=> Xanthosine 5'-phosphate. XTP + H2O <=> Xanthosine 5'-phosphate + Diphosphate (R02720, EC 3.6.1.66). Catalysed by XTP/dITP diphosphohydrolase: rdgB.
* Vinylacetyl-CoA <=> Crotonoyl-CoA (R03031, EC 5.3.3.3). Catalysed by 4-hydroxybutyryl-CoA dehydratase / vinylacetyl-CoA-Delta-isomerase: C5F50_01330.
* Carbamate <=> Carbamoyl phosphate. ATP + Carbamate <=> ADP + Carbamoyl phosphate (R01395, EC 6.3.5.5). Catalysed by carbamoyl-phosphate synthase small subunit: C5F50_08185.
* L-Selenocysteine <=> L-Alanine + Hydrogen selenide. L-Selenocysteine + Reduced acceptor <=> Hydrogen selenide + L-Alanine + Acceptor (R03599, EC 4.4.1.16). Catalysed by cysteine desulfurase / selenocysteine lyase: C5F50_03660, C5F50_12435.
* 5,6-Dihydroxyindole <=> Indole-5,6-quinone. 2 5,6-Dihydroxyindole + Oxygen <=> 2 Indole-5,6-quinone + 2 H2O (R04884, EC 1.14.18.1). Catalysed by tyrosinase: C5F50_10960.
* Glutaminyl-tRNA <=> L-Glutamyl-tRNA(Gln). Glutaminyl-tRNA + L-Glutamate + Orthophosphate + ADP <=> L-Glutamyl-tRNA(Gln) + L-Glutamine + ATP + H2O (R03905, EC 6.3.5.7). Catalysed by aspartyl-tRNA(Asn)/glutamyl-tRNA(Gln) amidotransferase subunit A: gatA (C5F50_06445); aspartyl-tRNA(Asn)/glutamyl-tRNA(Gln) amidotransferase subunit B: C5F50_06440; aspartyl-tRNA(Asn)/glutamyl-tRNA(Gln) amidotransferase subunit C: C5F50_06450; glutamyl-tRNA(Gln) amidotransferase subunit E: C5F50_00505; glutamyl-tRNA(Gln) amidotransferase subunit D: C5F50_00510.
* Phenylpropanoate <=> cis-3-(Carboxy-ethyl)-3,5-cyclo-hexadiene-1,2-diol. Phenylpropanoate + Oxygen + NADH + H+ <=> cis-3-(Carboxy-ethyl)-3,5-cyclo-hexadiene-1,2-diol + NAD+ (R06782, EC 1.14.12.19). Catalysed by 3-phenylpropionate/trans-cinnamate dioxygenase ferredoxin component: C5F50_03655.
* Selenohomocysteine <=> L-Selenomethionine. Selenohomocysteine + 5-Methyltetrahydropteroyltri-L-glutamate <=> L-Selenomethionine + Tetrahydropteroyltri-L-glutamate (R09365, EC 2.1.1.13). Catalysed by 5-methyltetrahydrofolate--homocysteine methyltransferase: C5F50_09665, C5F50_09670.
* L-Selenomethionine <=> Selenomethionyl-tRNA(Met). ATP + L-Selenomethionine + tRNA(Met) <=> AMP + Diphosphate + Selenomethionyl-tRNA(Met) (R04773, EC 6.1.1.10). Catalysed by methionyl-tRNA synthetase: C5F50_07640.
* trans-3-Chloroallyl aldehyde <=> trans-3-Chloro-2-propene-1-ol. trans-3-Chloro-2-propene-1-ol + NAD+ <=> trans-3-Chloroallyl aldehyde + NADH + H+ (R05233, EC 1.1.1.1). Catalysed by alcohol dehydrogenase: C5F50_11450, C5F50_11875; alcohol dehydrogenase, propanol-preferring: C5F50_03800, C5F50_09145.
* cis-3-Chloroallyl aldehyde <=> cis-3-Chloro-2-propene-1-ol. cis-3-Chloro-2-propene-1-ol + NAD+ <=> cis-3-Chloroallyl aldehyde + NADH + H+ (R05234, EC 1.1.1.1). Catalysed by alcohol dehydrogenase: C5F50_11450, C5F50_11875; alcohol dehydrogenase, propanol-preferring: C5F50_03800, C5F50_09145.
* Cobalt-precorrin 3 <=> Cobalt-precorrin 4. Cobalt-precorrin 3 + S-Adenosyl-L-methionine <=> Cobalt-precorrin 4 + S-Adenosyl-L-homocysteine (R05809, EC 2.1.1.131). Catalysed by precorrin-3B C17-methyltransferase / cobalt-factor III methyltransferase: cobJ.
* (S)-2-Aminobutanoate <=> 2-Oxobutanoate. (S)-2-Aminobutanoate + 2-Oxoglutarate <=> 2-Oxobutanoate + L-Glutamate (R10991, EC 2.6.1.42). Catalysed by branched-chain amino acid aminotransferase: C5F50_01225, C5F50_01605.

[Other genes on the map]
* C5F50_11315: cytochrome B [K00412]
* C5F50_11655: hypothetical protein [K02107]
* C5F50_12065: V-type ATP synthase subunit A [K02117; EC 7.1.2.2, 7.2.2.1]
* C5F50_12060: V-type ATP synthase subunit B [K02118]
* C5F50_12110: ATPase [K02119]
* C5F50_12055: V-type ATP synthase subunit D [K02120]
* C5F50_12070: V-type ATP synthase subunit E [K02121]
* C5F50_08150: ATPase [K02122]
* C5F50_12075: ATPase [K02123]
* C5F50_11805: ATPase [K02124]
* C5F50_12050: ATPase [K02124]
* C5F50_01040: cytochrome c oxidase subunit I [K02274; EC 7.1.1.9]
* C5F50_01035: hypothetical protein [K02275; EC 7.1.1.9]
* C5F50_00040: 6-phosphogluconate dehydrogenase [K03885; EC 1.6.5.9]
* C5F50_06695: 6-phosphogluconate dehydrogenase [K03885; EC 1.6.5.9]
* C5F50_07010: 6-phosphogluconate dehydrogenase [K03885; EC 1.6.5.9]
* C5F50_10605: 6-phosphogluconate dehydrogenase [K03885; EC 1.6.5.9]
* C5F50_09805: acyl-CoA synthetase [K18594; EC 6.2.1.-]
* C5F50_06420: TIGR00300 family protein [K28013; EC 4.3.1.12]

[Modules complete in this genome]
* Valine/isoleucine biosynthesis, pyruvate => valine / 2-oxobutanoate => isoleucine (M00019)
* C10-C20 isoprenoid biosynthesis, bacteria (M00364)
* C10-C20 isoprenoid biosynthesis, archaea (M00365)
* Lysine biosynthesis, mediated by LysW, 2-aminoadipate => lysine (M00031)
* Adenine ribonucleotide biosynthesis, IMP => ADP,ATP (M00049)
* Pyrimidine ribonucleotide biosynthesis, UMP => UDP/UTP,CDP/CTP (M00052)
* Succinate dehydrogenase, prokaryotes (M00149)
* Citrate cycle, first carbon oxidation, oxaloacetate => 2-oxoglutarate (M00010)
* Gluconeogenesis, oxaloacetate => fructose-6P (M00003)
* PRPP biosynthesis, ribose-5P => PRPP (M00005)
* Threonine biosynthesis, aspartate => homoserine => threonine (M00018)
* F420 biosynthesis, archaea (M00378)
* Assimilatory sulfate reduction, sulfate => H2S (M00176)
* Isoleucine biosynthesis, threonine => 2-oxobutanoate => isoleucine (M00570)
* V/A-type ATPase, prokaryotes (M00159)
* Leucine biosynthesis, 2-oxoisovalerate => 2-oxoisocaproate (M00432)
* Arginine biosynthesis, ornithine => arginine (M00844)
* dTDP-L-Rha biosynthesis, Glc-1P => dTDP-L-Rha (M00793)
* Proline degradation, proline => glutamate (M00970)
* Pyridoxal phosphate biosynthesis, R5P + glyceraldehyde-3P + glutamine => pyridoxal-P (M00916)
* Thiamine biosynthesis, archaea, AIR (+ NAD+) => TMP/TPP (M00896)
* GDP-Man biosynthesis, Fru-6P => GDP-Man (M01000)

[Related pathways]
* Glycolysis / Gluconeogenesis; Citrate cycle (TCA cycle); Pentose phosphate pathway; Pentose and glucuronate interconversions; Fructose and mannose metabolism; Galactose metabolism; Fatty acid biosynthesis; Fatty acid degradation; Ubiquinone and other terpenoid-quinone biosynthesis; Oxidative phosphorylation; Arginine biosynthesis; Purine metabolism; Pyrimidine metabolism; Alanine, aspartate and glutamate metabolism; Glycine, serine and threonine metabolism; Monobactam biosynthesis; Cysteine and methionine metabolism; Valine, leucine and isoleucine degradation; Valine, leucine and isoleucine biosynthesis; Lysine biosynthesis; Lysine degradation; Arginine and proline metabolism; Histidine metabolism; Tyrosine metabolism; Phenylalanine metabolism; Chlorocyclohexane and chlorobenzene degradation; Benzoate degradation; Fluorobenzoate degradation; Phenylalanine, tyrosine and tryptophan biosynthesis; Novobiocin biosynthesis; beta-Alanine metabolism; Taurine and hypotaurine metabolism; Selenocompound metabolism; Cyanoamino acid metabolism; D-Amino acid metabolism; Glutathione metabolism; Starch and sucrose metabolism; Amino sugar and nucleotide sugar metabolism; Streptomycin biosynthesis; Polyketide sugar unit biosynthesis; Acarbose and validamycin biosynthesis; O-Antigen repeat unit biosynthesis; Exopolysaccharide biosynthesis; Teichoic acid biosynthesis; Inositol phosphate metabolism; Glycerophospholipid metabolism; Pyruvate metabolism; Toluene degradation; Chloroalkane and chloroalkene degradation; Naphthalene degradation; Aminobenzoate degradation; Glyoxylate and dicarboxylate metabolism; Propanoate metabolism; Butanoate metabolism; C5-Branched dibasic acid metabolism; One carbon pool by folate; Methane metabolism; Carbon fixation by Calvin cycle; Other carbon fixation pathways; Thiamine metabolism; Riboflavin metabolism; Vitamin B6 metabolism; Nicotinate and nicotinamide metabolism; Pantothenate and CoA biosynthesis; Biotin metabolism; Folate biosynthesis; Porphyrin metabolism; Terpenoid backbone biosynthesis; Nitrogen metabolism; Sulfur metabolism
